AGORA2 Salmonella enterica subsp enterica serovar Enteritidis str 78 1757, a genome-scale metabolic model of Salmonella enterica subsp enterica serovar Enteritidis str 78 1757: subsystems with one or two reactions

- 3-hydroxypropanoyl-CoA(4-) <-> Water + acryloyl-CoA(4-) in the cytosol. 3-Hydroxypropionyl-CoA hydro-lyase, encoded by SEEE1757_RS25530 or SEEE1757_RS26105.
Subsystem: Carbon fixation pathways in prokaryotes

- (2-Aminoethyl)phosphonate + Pyruvate -> L-alanine + Phosphonoacetaldehyde in the cytosol. 2 aminoethylphosphonate pyruvate transaminase (EC 2.6.1.37), encoded by SEEE1757_RS44485.
Subsystem: Phosphonate and phosphinate metabolism

- Benzamide + Water -> benzoate + Ammonium in the cytosol. Acylamide aminohydrolase (EC 3.5.1.4), encoded by SEEE1757_RS43865 or SEEE1757_RS45425.
Subsystem: Aminobenzoate degradation

- Benzamide [extracellular space] <-> Benzamide [periplasm]. Benzamide diffusion extracellular to periplasm, no gene assigned.
Subsystem: Transport, extracellular

- Water + Isochorismate -> 2,3-Dihydro-2,3-dihydroxybenzoate + Pyruvate in the cytosol. isochorismatase (EC 3.3.2.1), encoded by SEEE1757_RS45255.
- 2,3-Dihydro-2,3-dihydroxybenzoate + Nicotinamide adenine dinucleotide <-> 2,3-Dihydroxybenzoate + proton + Nicotinamide adenine dinucleotide - reduced in the cytosol. 2,3-dihydro-2,3-dihydroxybenzoate dehydrogenase (EC 1.3.1.28), encoded by SEEE1757_RS45260.
Subsystem: Biosynthesis of siderophore group nonribosomal peptides

- dTTP + D-Glucose 1-phosphate + proton -> dTDP-glucose(2-) + Diphosphate in the cytosol. Glucose-1-Phosphate Thymidylyltransferase (EC 2.7.7.24), encoded by SEEE1757_RS38535 or SEEE1757_RS26385.
- dTDP-glucose(2-) -> dTDP-4-dehydro-6-deoxy-alpha-D-glucose(2-) + Water in the cytosol. DTDPglucose 4, 6-Dehydratase (EC 4.2.1.46), encoded by SEEE1757_RS38545 or SEEE1757_RS26390 or SEEE1757_RS38500.
Subsystem: Nucleotide sugar metabolism

- L-Glutamyl-tRNA(Glu) + proton + Nicotinamide adenine dinucleotide phosphate - reduced -> L-Glutamate 1-semialdehyde + Nicotinamide adenine dinucleotide phosphate + tRNA (Glu) in the cytosol. glutamyl-tRNA reductase (EC 1.2.1.70), encoded by SEEE1757_RS34585.
- ATP + L-glutamate + tRNA (Glu) -> AMP + L-Glutamyl-tRNA(Glu) + Diphosphate in the cytosol. Glutamyl-tRNA synthetase (EC 6.1.1.17), encoded by SEEE1757_RS25370.
Subsystem: tRNA Charging

- Carbon dioxide + Water <-> proton + Bicarbonate in the cytosol. Carboxylic Acid Dissociation (EC 4.2.1.1), encoded by SEEE1757_RS40095 or SEEE1757_RS24320.
Subsystem: Miscellaneous

- Isopentenyl diphosphate <-> Dimethylallyl diphosphate in the cytosol. Isopentenyl-Diphosphate D-Isomerase (EC 5.3.3.2), encoded by SEEE1757_RS29620.
Subsystem: Squalene and cholesterol synthesis

- Water + Phosphonoacetaldehyde -> Acetaldehyde + hydrogenphosphate in the cytosol. phosphonoacetaldehyde hydrolase (EC 3.11.1.1), encoded by SEEE1757_RS44490.
Subsystem: Aminophosphonate metabolism

- Water + Diphosphate -> proton + 2 hydrogenphosphate in the cytosol. Inorganic Diphosphatase (EC 3.6.1.1), encoded by SEEE1757_RS27490.
Subsystem: Oxidative phosphorylation

- ATP + Lipoate <-> lipoyl-AMP(1-) + Diphosphate in the cytosol. RE1944 (EC 2.3.1.65), encoded by SEEE1757_RS26900 or SEEE1757_RS26905.
Subsystem: Lipoate metabolism

- ATP + Water + Selenide -> AMP + hydrogenphosphate + Selenophosphate in the cytosol. Selenophosphate Synthase (EC 2.7.9.3), encoded by SEEE1757_RS37035.
Subsystem: Selenoamino acid metabolism

- Naphthyl-2-methyl-succinic acid + Succinyl-CoA <-> Naphthyl-2-methyl-succinyl-CoA + Succinate in the cytosol. Acetyl-CoA:acetoacetyl-CoA transferase, alpha subunit (EC 2.8.3.8) (EC 2.8.3.-), encoded by SEEE1757_RS36750 and SEEE1757_RS36750.
Subsystem: Naphthalene degradation